# Lysine degradation - Serratia sp. HRI
KEGG pathway serh00310
Organism: Serratia sp. HRI (Prokaryotes > Bacteria > Enterobacteria > Serratia)
Projected from a reference pathway through KEGG orthologs, so not all of it need apply to this organism.
Only part of this genome's gene assignments is listed here.
Class: Metabolism > Amino acid metabolism

Lysine degradation, bacteria, L-lysine => succinate (module M00956, partly present):
1) L-Lysine => Cadaverine. L-Lysine <=> Cadaverine + CO2 (R00462, EC 4.1.1.18). Catalysed by lysine decarboxylase: GF111_18065, cadA (GF111_18085).
2) Cadaverine => 5-Aminopentanal. Reaction R12214.
3) 5-Aminopentanal => 5-Aminopentanoate. 5-Aminopentanal + NAD+ + H2O <=> 5-Aminopentanoate + NADH + H+ (R12215, EC 1.2.1.19). Catalysed by aminobutyraldehyde dehydrogenase: GF111_18900, patD (GF111_18925).
4) 5-Aminopentanoate <=> 5-Oxopentanoate. 5-Aminopentanoate + 2-Oxoglutarate <=> 5-Oxopentanoate + L-Glutamate (R02274, EC 2.6.1.48). Catalysed by 4-aminobutyrate aminotransferase / (S)-3-amino-2-methylpropionate transaminase / 5-aminovalerate transaminase: GF111_07215.
5) 5-Oxopentanoate <=> Glutarate. 5-Oxopentanoate + NAD+ + H2O <=> Glutarate + NADH + H+ (R02401, EC 1.2.1.20). Catalysed by succinate-semialdehyde dehydrogenase / glutarate-semialdehyde dehydrogenase: GF111_16090, GF111_17115, gabD (GF111_22400), GF111_25960.
6) Glutarate + 2-Oxoglutarate => (S)-2-Hydroxyglutarate + Succinate. Reaction R12216.
7) (S)-2-Hydroxyglutarate => 2-Oxoglutarate. (S)-2-Hydroxyglutarate + Quinone <=> 2-Oxoglutarate + Hydroquinone (R12217, EC 1.1.5.13). Catalysed by (S)-2-hydroxyglutarate dehydrogenase: lhgO (GF111_02605).

Further reactions:
Crotonoyl-CoA => (S)-3-Hydroxybutanoyl-CoA. (S)-3-Hydroxybutanoyl-CoA <=> Crotonoyl-CoA + H2O (R03026, EC 4.2.1.17). Catalysed by enoyl-CoA hydratase: GF111_22490; 3-hydroxyacyl-CoA dehydrogenase / enoyl-CoA hydratase / 3-hydroxybutyryl-CoA epimerase: fadJ (GF111_20280); 3-hydroxyacyl-CoA dehydrogenase / enoyl-CoA hydratase / 3-hydroxybutyryl-CoA epimerase / enoyl-CoA isomerase: fadB (GF111_11675).
(S)-3-Hydroxybutanoyl-CoA <=> Acetoacetyl-CoA. (S)-3-Hydroxybutanoyl-CoA + NAD+ <=> Acetoacetyl-CoA + NADH + H+ (R01975, EC 1.1.1.35). Catalysed by 3-hydroxyacyl-CoA dehydrogenase / enoyl-CoA hydratase / 3-hydroxybutyryl-CoA epimerase: fadJ; 3-hydroxyacyl-CoA dehydrogenase / enoyl-CoA hydratase / 3-hydroxybutyryl-CoA epimerase / enoyl-CoA isomerase: fadB.
Acetoacetyl-CoA => Acetyl-CoA. 2 Acetyl-CoA <=> CoA + Acetoacetyl-CoA (R00238, EC 2.3.1.9). Catalysed by acetyl-CoA C-acetyltransferase: GF111_10150.
L-Lysine <=> D-Lysine (R00460, EC 5.1.1.10). Catalysed by amino-acid racemase: GF111_20020.
Delta1-Piperideine-2-carboxylate => L-Pipecolate. L-Pipecolate + NADP+ <=> Delta1-Piperideine-2-carboxylate + NADPH + H+ (R02203, EC 1.5.1.21). Catalysed by delta1-piperideine-2-carboxylate reductase: GF111_03405.
2-Oxoadipate => (R)-2-Hydroxyglutarate. 2-Oxoadipate + Oxygen <=> (R)-2-Hydroxyglutarate + CO2 (R13011, EC 1.13.11.93). Catalysed by 2-oxoadipate dioxygenase/decarboxylase: GF111_03845.
[Dihydrolipoyllysine-residue succinyltransferase] S-glutaryldihydrolipoyllysine => Glutaryl-CoA. Glutaryl-CoA + Enzyme N6-(dihydrolipoyl)lysine <=> CoA + [Dihydrolipoyllysine-residue succinyltransferase] S-glutaryldihydrolipoyllysine (R02571, EC 2.3.1.61). Catalysed by 2-oxoglutarate dehydrogenase E2 component (dihydrolipoamide succinyltransferase): odhB (GF111_06365).
Enzyme N6-(dihydrolipoyl)lysine => Enzyme N6-(lipoyl)lysine. Enzyme N6-(dihydrolipoyl)lysine + NAD+ <=> Enzyme N6-(lipoyl)lysine + NADH + H+ (R07618, EC 1.8.1.4). Catalysed by dihydrolipoyl dehydrogenase: GF111_13630, lpdA (GF111_16750).
